Phenylalanine metabolism in Saccharomyces cerevisiae S288C
Subsystem of The Consensus Genome-Scale Metabolic Model of Yeast (hongzhonglu/digital_cell_course), a genome-scale metabolic model of Saccharomyces cerevisiae S288C. It holds 4 reactions and 6 genes.

reaction | equation | compartment | EC | gene rule | PMID
phenylpyruvate decarboxylase | H+ + keto-phenylpyruvate → CO2 + phenylacetaldehyde | cytoplasm | 4.1.1.43 | ARO10 [YDR380W] | 12902239
aldehyde dehydrogenase (2-phenylethanol, NAD) | H+ + NADH + phenylacetaldehyde → 2-phenylethanol + NAD | cytoplasm | 1.1.1.-, 1.1.1.1, 1.1.1.284 | ADH5 [YBR145W] or SFA1 [YDL168W] or ADH1 [YOL086C] | 12702265
aldehyde dehydrogenase (2-phenylethanol, NADP) | H+ + NADPH + phenylacetaldehyde → 2-phenylethanol + NADP(+) | cytoplasm | 1.1.1.2 | ADH7 [YCR105W] or ADH6 [YMR318C] | 11742541, 12423374
R06790 | H+ + phenylacetic acid → 4-hydroxyphenyl acetate | cytoplasm | - | - | -